Path2Models BMID000000142034: Drug metabolism - other enzymes
Organism: Pseudomonas putida (strain W619)
1 reaction and 1 gene.
The model assigns no subsystems; reactions are grouped by the KEGG pathway of their KEGG reaction, so a group may be only a fragment of its pathway. Arrows are two-way because the pipeline did not curate directions.

1. S-Adenosyl-L-methionine:thiopurine S-methyltransferase, EC 2.1.1.67
   H(+) + 6-methylthiopurine + S-adenosyl-L-homocysteine ⇌ purine-6-thiol + S-adenosyl-L-methionine  (intracellular)
   Genes: MetaCyc_GHHJ_1501_MONOMER
   KEGG R03701, R08236